A KEGG organism pathway
Organism: Corynebacterium diphtheriae HC01 (Prokaryotes > Bacteria > Actinomycetota > Corynebacterium)
The steps and any description are KEGG's general ones. This genome's genes are matched to them by orthology.

Reaction sequence 1:
1. Pyruvate => (S)-2-Acetolactate. (S)-2-Acetolactate + CO2 <=> 2 Pyruvate (R00226, EC 2.2.1.6). Catalysed by acetolactate synthase I/II/III large subunit: ilvB (CDHC01_1008); acetolactate synthase I/III small subunit: ilvN (CDHC01_1009).
2. (S)-2-Acetolactate <=> 3-Hydroxy-3-methyl-2-oxobutanoic acid (R05071, EC 1.1.1.86). Catalysed by ketol-acid reductoisomerase: ilvC (CDHC01_1010).
3. 3-Hydroxy-3-methyl-2-oxobutanoic acid => (R)-2,3-Dihydroxy-3-methylbutanoate. (R)-2,3-Dihydroxy-3-methylbutanoate + NADP+ <=> 3-Hydroxy-3-methyl-2-oxobutanoic acid + NADPH + H+ (R04440, EC 1.1.1.86). Catalysed by ketol-acid reductoisomerase: ilvC.
- Alternative to steps 2-3: (S)-2-Acetolactate => (R)-2,3-Dihydroxy-3-methylbutanoate. (R)-2,3-Dihydroxy-3-methylbutanoate + NADP+ <=> (S)-2-Acetolactate + NADPH + H+ (R04439, EC 1.1.1.86). Catalysed by ketol-acid reductoisomerase: ilvC.
4. (R)-2,3-Dihydroxy-3-methylbutanoate => 3-Methyl-2-oxobutanoic acid. (R)-2,3-Dihydroxy-3-methylbutanoate <=> 3-Methyl-2-oxobutanoic acid + H2O (R04441, EC 4.2.1.9). Catalysed by dihydroxy-acid dehydratase: ilvD (CDHC01_1006).
5. 3-Methyl-2-oxobutanoic acid <=> L-Valine. L-Valine + 2-Oxoglutarate <=> 3-Methyl-2-oxobutanoic acid + L-Glutamate (R01214, EC 2.6.1.42). Catalysed by branched-chain amino acid aminotransferase: ilvE (CDHC01_1572).
6. New starting compound: 2-Oxobutanoate => (S)-2-Aceto-2-hydroxybutanoate. Pyruvate + 2-Oxobutanoate <=> (S)-2-Aceto-2-hydroxybutanoate + CO2 (R08648, EC 2.2.1.6). Catalysed by acetolactate synthase I/II/III large subunit: ilvB; acetolactate synthase I/III small subunit: ilvN.
7. (S)-2-Aceto-2-hydroxybutanoate <=> (R)-3-Hydroxy-3-methyl-2-oxopentanoate (R05069, EC 1.1.1.86). Catalysed by ketol-acid reductoisomerase: ilvC.
8. (R)-3-Hydroxy-3-methyl-2-oxopentanoate => (R)-2,3-Dihydroxy-3-methylpentanoate. (R)-2,3-Dihydroxy-3-methylpentanoate + NADP+ <=> (R)-3-Hydroxy-3-methyl-2-oxopentanoate + NADPH + H+ (R05068, EC 1.1.1.86). Catalysed by ketol-acid reductoisomerase: ilvC.
9. (R)-2,3-Dihydroxy-3-methylpentanoate => (S)-3-Methyl-2-oxopentanoic acid. (R)-2,3-Dihydroxy-3-methylpentanoate <=> (S)-3-Methyl-2-oxopentanoic acid + H2O (R05070, EC 4.2.1.9). Catalysed by dihydroxy-acid dehydratase: ilvD.
10. (S)-3-Methyl-2-oxopentanoic acid <=> L-Isoleucine. L-Isoleucine + 2-Oxoglutarate <=> (S)-3-Methyl-2-oxopentanoic acid + L-Glutamate (R02199, EC 2.6.1.42). Catalysed by branched-chain amino acid aminotransferase: ilvE.

Reaction sequence 2:
1. L-Aspartate => 4-Phospho-L-aspartate. ATP + L-Aspartate <=> ADP + 4-Phospho-L-aspartate (R00480, EC 2.7.2.4). Catalysed by aspartate kinase: lysC (CDHC01_0230).
2. 4-Phospho-L-aspartate => L-Aspartate 4-semialdehyde. L-Aspartate 4-semialdehyde + Orthophosphate + NADP+ <=> 4-Phospho-L-aspartate + NADPH + H+ (R02291, EC 1.2.1.11). Catalysed by aspartate-semialdehyde dehydrogenase: CDHC01_0232.
3. L-Aspartate 4-semialdehyde => (2S,4S)-4-Hydroxy-2,3,4,5-tetrahydrodipicolinate. L-Aspartate 4-semialdehyde + Pyruvate <=> (2S,4S)-4-Hydroxy-2,3,4,5-tetrahydrodipicolinate + H2O (R10147, EC 4.3.3.7). Catalysed by 4-hydroxy-tetrahydrodipicolinate synthase: CDHC01_0450, dapA1 (CDHC01_1409).
4. (2S,4S)-4-Hydroxy-2,3,4,5-tetrahydrodipicolinate => 2,3,4,5-Tetrahydrodipicolinate. 2,3,4,5-Tetrahydrodipicolinate + NAD+ + H2O <=> (2S,4S)-4-Hydroxy-2,3,4,5-tetrahydrodipicolinate + NADH + H+ (R04198, EC 1.17.1.8). Catalysed by 4-hydroxy-tetrahydrodipicolinate reductase: dapB (CDHC01_1411). Alternatively: 2,3,4,5-Tetrahydrodipicolinate + NADP+ + H2O <=> (2S,4S)-4-Hydroxy-2,3,4,5-tetrahydrodipicolinate + NADPH + H+ (R04199, EC 1.17.1.8). Catalysed by 4-hydroxy-tetrahydrodipicolinate reductase: dapB.
5. 2,3,4,5-Tetrahydrodipicolinate => N-Succinyl-2-L-amino-6-oxoheptanedioate. Succinyl-CoA + 2,3,4,5-Tetrahydrodipicolinate + H2O <=> CoA + N-Succinyl-2-L-amino-6-oxoheptanedioate (R04365, EC 2.3.1.117). Catalysed by 2,3,4,5-tetrahydropyridine-2,6-dicarboxylate N-succinyltransferase: dapD (CDHC01_0887), CDHC01_0889.
6. N-Succinyl-2-L-amino-6-oxoheptanedioate => N-Succinyl-LL-2,6-diaminoheptanedioate. N-Succinyl-LL-2,6-diaminoheptanedioate + 2-Oxoglutarate <=> N-Succinyl-2-L-amino-6-oxoheptanedioate + L-Glutamate (R04475, EC 2.6.1.17). Catalysed by acetylornithine/N-succinyldiaminopimelate aminotransferase: argD (CDHC01_1099).
7. N-Succinyl-LL-2,6-diaminoheptanedioate => LL-2,6-Diaminoheptanedioate. N-Succinyl-LL-2,6-diaminoheptanedioate + H2O <=> Succinate + LL-2,6-Diaminoheptanedioate (R02734, EC 3.5.1.18). Catalysed by succinyl-diaminopimelate desuccinylase: dapE (CDHC01_0890).
8. LL-2,6-Diaminoheptanedioate <=> meso-2,6-Diaminoheptanedioate (R02735, EC 5.1.1.7). Catalysed by diaminopimelate epimerase: dapF (CDHC01_1387).
9. meso-2,6-Diaminoheptanedioate => L-Lysine. meso-2,6-Diaminoheptanedioate <=> L-Lysine + CO2 (R00451, EC 4.1.1.20). Catalysed by diaminopimelate decarboxylase: lysA (CDHC01_0944).

Reaction sequence 3:
1. 5-Phospho-alpha-D-ribose 1-diphosphate => 1-(5-Phospho-D-ribosyl)-ATP. 1-(5-Phospho-D-ribosyl)-ATP + Diphosphate <=> ATP + 5-Phospho-alpha-D-ribose 1-diphosphate (R01071, EC 2.4.2.17). Catalysed by ATP phosphoribosyltransferase: hisG (CDHC01_1185).
2. 1-(5-Phospho-D-ribosyl)-ATP => Phosphoribosyl-AMP. 1-(5-Phospho-D-ribosyl)-ATP + H2O <=> Phosphoribosyl-AMP + Diphosphate (R04035, EC 3.6.1.31). Catalysed by phosphoribosyl-ATP pyrophosphohydrolase: hisE (CDHC01_1186).
3. Phosphoribosyl-AMP => 5-(5-Phospho-D-ribosylaminoformimino)-1-(5-phosphoribosyl)-imidazole-4-carboxamide. Phosphoribosyl-AMP + H2O <=> 5-(5-Phospho-D-ribosylaminoformimino)-1-(5-phosphoribosyl)-imidazole-4-carboxamide (R04037, EC 3.5.4.19). Catalysed by phosphoribosyl-AMP cyclohydrolase: hisI (CDHC01_1495).
4. 5-(5-Phospho-D-ribosylaminoformimino)-1-(5-phosphoribosyl)-imidazole-4-carboxamide <=> N-(5'-Phospho-D-1'-ribulosylformimino)-5-amino-1-(5''-phospho-D-ribosyl)-4-imidazolecarboxamide (R04640, EC 5.3.1.16). Catalysed by phosphoribosyl isomerase A: hisA (CDHC01_1498).
5. N-(5'-Phospho-D-1'-ribulosylformimino)-5-amino-1-(5''-phospho-D-ribosyl)-4-imidazolecarboxamide => D-erythro-1-(Imidazol-4-yl)glycerol 3-phosphate. N-(5'-Phospho-D-1'-ribulosylformimino)-5-amino-1-(5''-phospho-D-ribosyl)-4-imidazolecarboxamide + L-Glutamine <=> D-erythro-1-(Imidazol-4-yl)glycerol 3-phosphate + 1-(5'-Phosphoribosyl)-5-amino-4-imidazolecarboxamide + L-Glutamate (R04558, EC 4.3.2.10). Catalysed by imidazole glycerol-phosphate synthase subunit HisF: hisF (CDHC01_1496); imidazole glycerol-phosphate synthase subunit HisH: hisH (CDHC01_1499).
6. D-erythro-1-(Imidazol-4-yl)glycerol 3-phosphate => 3-(Imidazol-4-yl)-2-oxopropyl phosphate. D-erythro-1-(Imidazol-4-yl)glycerol 3-phosphate <=> 3-(Imidazol-4-yl)-2-oxopropyl phosphate + H2O (R03457, EC 4.2.1.19). Catalysed by imidazoleglycerol-phosphate dehydratase: hisB (CDHC01_1502).
7. 3-(Imidazol-4-yl)-2-oxopropyl phosphate => L-Histidinol phosphate. L-Histidinol phosphate + 2-Oxoglutarate <=> 3-(Imidazol-4-yl)-2-oxopropyl phosphate + L-Glutamate (R03243, EC 2.6.1.9). Catalysed by histidinol-phosphate aminotransferase: CDHC01_0178, hisC (CDHC01_1503), CDHC01_1617.
8. L-Histidinol phosphate => L-Histidinol. L-Histidinol phosphate + H2O <=> L-Histidinol + Orthophosphate (R03013, EC 3.1.3.15). Catalysed by histidinol-phosphatase: hisN (CDHC01_0679).
9. L-Histidinol => L-Histidinal. L-Histidinol + NAD+ <=> L-Histidinal + NADH + H+ (R03012, EC 1.1.1.23). Catalysed by histidinol dehydrogenase: hisD (CDHC01_1504).
10. L-Histidinal => L-Histidine. L-Histidinal + H2O + NAD+ <=> L-Histidine + NADH + H+ (R01163, EC 1.1.1.23). Catalysed by histidinol dehydrogenase: hisD.

Reaction sequence 4:
1. Phosphoenolpyruvate + D-Erythrose 4-phosphate => 2-Dehydro-3-deoxy-D-arabino-heptonate 7-phosphate. Phosphoenolpyruvate + D-Erythrose 4-phosphate + H2O <=> 2-Dehydro-3-deoxy-D-arabino-heptonate 7-phosphate + Orthophosphate (R01826, EC 2.5.1.54). Catalysed by 3-deoxy-7-phosphoheptulonate synthase: aroG (CDHC01_1553).
2. 2-Dehydro-3-deoxy-D-arabino-heptonate 7-phosphate => 3-Dehydroquinate. 2-Dehydro-3-deoxy-D-arabino-heptonate 7-phosphate <=> 3-Dehydroquinate + Orthophosphate (R03083, EC 4.2.3.4). Catalysed by 3-dehydroquinate synthase: aroB (CDHC01_1269).
3. 3-Dehydroquinate => 3-Dehydroshikimate. 3-Dehydroquinate <=> 3-Dehydroshikimate + H2O (R03084, EC 4.2.1.10). Catalysed by 3-dehydroquinate dehydratase II: aroD (CDHC01_1268).
4. 3-Dehydroshikimate => Shikimate. Shikimate + NADP+ <=> 3-Dehydroshikimate + NADPH + H+ (R02413, EC 1.1.1.25). Catalysed by shikimate dehydrogenase: CDHC01_0915.
5. Shikimate => Shikimate 3-phosphate. ATP + Shikimate <=> ADP + Shikimate 3-phosphate (R02412, EC 2.7.1.71). Catalysed by shikimate kinase: aroK (CDHC01_1270).
6. Shikimate 3-phosphate => 5-O-(1-Carboxyvinyl)-3-phosphoshikimate. Phosphoenolpyruvate + Shikimate 3-phosphate <=> Orthophosphate + 5-O-(1-Carboxyvinyl)-3-phosphoshikimate (R03460, EC 2.5.1.19). Catalysed by 3-phosphoshikimate 1-carboxyvinyltransferase: aroA (CDHC01_0644).
7. 5-O-(1-Carboxyvinyl)-3-phosphoshikimate => Chorismate. 5-O-(1-Carboxyvinyl)-3-phosphoshikimate <=> Chorismate + Orthophosphate (R01714, EC 4.2.3.5). Catalysed by chorismate synthase: aroC (CDHC01_1271).

Reaction sequence 5:
1. Chorismate => Anthranilate. Chorismate + Ammonia <=> Anthranilate + Pyruvate + H2O (R00985, EC 4.1.3.27). Catalysed by anthranilate synthase component I: trpE (CDHC01_2232); anthranilate synthase component II: trpG (CDHC01_2233). Alternatively: Chorismate + L-Glutamine <=> Anthranilate + Pyruvate + L-Glutamate (R00986, EC 4.1.3.27). Catalysed by anthranilate synthase component I: trpE; anthranilate synthase component II: trpG.
2. Anthranilate => N-(5-Phospho-D-ribosyl)anthranilate. N-(5-Phospho-D-ribosyl)anthranilate + Diphosphate <=> Anthranilate + 5-Phospho-alpha-D-ribose 1-diphosphate (R01073, EC 2.4.2.18). Catalysed by anthranilate phosphoribosyltransferase: trpD (CDHC01_2234).
3. N-(5-Phospho-D-ribosyl)anthranilate <=> 1-(2-Carboxyphenylamino)-1-deoxy-D-ribulose 5-phosphate (R03509, EC 5.3.1.24). Catalysed by indole-3-glycerol phosphate synthase / phosphoribosylanthranilate isomerase: trpC1 (CDHC01_2235); phosphoribosyl isomerase A: hisA.
4. 1-(2-Carboxyphenylamino)-1-deoxy-D-ribulose 5-phosphate => Indoleglycerol phosphate. 1-(2-Carboxyphenylamino)-1-deoxy-D-ribulose 5-phosphate <=> Indoleglycerol phosphate + CO2 + H2O (R03508, EC 4.1.1.48). Catalysed by indole-3-glycerol phosphate synthase: trpC2 (CDHC01_1493); indole-3-glycerol phosphate synthase / phosphoribosylanthranilate isomerase: trpC1.
5. Indoleglycerol phosphate => L-Tryptophan. L-Serine + Indoleglycerol phosphate <=> L-Tryptophan + D-Glyceraldehyde 3-phosphate + H2O (R02722, EC 4.2.1.20). Catalysed by tryptophan synthase alpha chain: trpA (CDHC01_2240); tryptophan synthase beta chain: trpB1 (CDHC01_2231), trpB2 (CDHC01_2239).

Reaction sequence 6:
1. Glycerone phosphate <=> D-Glyceraldehyde 3-phosphate. D-Glyceraldehyde 3-phosphate <=> Glycerone phosphate (R01015, EC 5.3.1.1). Catalysed by triosephosphate isomerase (TIM): tpi (CDHC01_1236).
2. D-Glyceraldehyde 3-phosphate <=> 3-Phospho-D-glyceroyl phosphate. D-Glyceraldehyde 3-phosphate + Orthophosphate + NAD+ <=> 3-Phospho-D-glyceroyl phosphate + NADH + H+ (R01061, EC 1.2.1.12). Catalysed by glyceraldehyde 3-phosphate dehydrogenase (phosphorylating): gapB (CDHC01_0802), gapA (CDHC01_1238).
3. 3-Phospho-D-glyceroyl phosphate <=> 3-Phospho-D-glycerate. ATP + 3-Phospho-D-glycerate <=> ADP + 3-Phospho-D-glyceroyl phosphate (R01512, EC 2.7.2.3). Catalysed by phosphoglycerate kinase: pgk (CDHC01_1237).
4. 3-Phospho-D-glycerate <=> 2-Phospho-D-glycerate. 2-Phospho-D-glycerate <=> 3-Phospho-D-glycerate (R01518, EC 5.4.2.11). Catalysed by 2,3-bisphosphoglycerate-dependent phosphoglycerate mutase: gpmA (CDHC01_0328).
5. 2-Phospho-D-glycerate <=> Phosphoenolpyruvate. 2-Phospho-D-glycerate <=> Phosphoenolpyruvate + H2O (R00658, EC 4.2.1.11). Catalysed by enolase 1/2/3: eno (CDHC01_0825).
6. Phosphoenolpyruvate => Pyruvate. ATP + Pyruvate <=> ADP + Phosphoenolpyruvate (R00200, EC 2.7.1.40). Catalysed by pyruvate kinase: pyk (CDHC01_1491).

Reaction sequence 7:
1. L-Aspartate => 4-Phospho-L-aspartate. Reaction R00480 (lysC), as in step 1 of reaction sequence 2.
2. 4-Phospho-L-aspartate => L-Aspartate 4-semialdehyde. Reaction R02291 (CDHC01_0232), as in step 2 of reaction sequence 2.
3. L-Aspartate 4-semialdehyde => L-Homoserine. L-Homoserine + NAD+ <=> L-Aspartate 4-semialdehyde + NADH + H+ (R01773, EC 1.1.1.3). Catalysed by homoserine dehydrogenase: hom (CDHC01_0945). Alternatively: L-Homoserine + NADP+ <=> L-Aspartate 4-semialdehyde + NADPH + H+ (R01775, EC 1.1.1.3). Catalysed by homoserine dehydrogenase: hom.
4. L-Homoserine => O-Phospho-L-homoserine. ATP + L-Homoserine <=> ADP + O-Phospho-L-homoserine (R01771, EC 2.7.1.39). Catalysed by homoserine kinase: thrB (CDHC01_0946).
5. O-Phospho-L-homoserine => L-Threonine. O-Phospho-L-homoserine + H2O <=> L-Threonine + Orthophosphate (R01466, EC 4.2.3.1). Catalysed by threonine synthase: thrC (CDHC01_1602).

Reaction sequence 8:
1. L-Glutamate => N-Acetyl-L-glutamate. Acetyl-CoA + L-Glutamate <=> CoA + N-Acetyl-L-glutamate (R00259, EC 2.3.1.1). Catalysed by glutamate N-acetyltransferase / amino-acid N-acetyltransferase: argJ (CDHC01_1097); N-acetylglutamate synthase: CDHC01_1941.
2. N-Acetyl-L-glutamate => N-Acetyl-L-glutamate 5-phosphate. ATP + N-Acetyl-L-glutamate <=> ADP + N-Acetyl-L-glutamate 5-phosphate (R02649, EC 2.7.2.8). Catalysed by acetylglutamate kinase: argB (CDHC01_1098).
3. N-Acetyl-L-glutamate 5-phosphate => N-Acetyl-L-glutamate 5-semialdehyde. N-Acetyl-L-glutamate 5-semialdehyde + Orthophosphate + NADP+ <=> N-Acetyl-L-glutamate 5-phosphate + NADPH + H+ (R03443, EC 1.2.1.38). Catalysed by N-acetyl-gamma-glutamyl-phosphate reductase: argC (CDHC01_1096).
4. N-Acetyl-L-glutamate 5-semialdehyde => N-Acetylornithine. N-Acetylornithine + 2-Oxoglutarate <=> N-Acetyl-L-glutamate 5-semialdehyde + L-Glutamate (R02283, EC 2.6.1.11). Catalysed by acetylornithine/N-succinyldiaminopimelate aminotransferase: argD.
5. N-Acetylornithine => L-Ornithine. N-Acetylornithine + L-Glutamate <=> L-Ornithine + N-Acetyl-L-glutamate (R02282, EC 2.3.1.35). Catalysed by glutamate N-acetyltransferase / amino-acid N-acetyltransferase: argJ.

Reaction sequence 9:
1. D-Fructose 6-phosphate + D-Glyceraldehyde 3-phosphate <=> D-Erythrose 4-phosphate + D-Xylulose 5-phosphate (R01067, EC 2.2.1.1). Catalysed by transketolase: tkt (CDHC01_1230).
2. D-Erythrose 4-phosphate + D-Fructose 6-phosphate <=> Sedoheptulose 7-phosphate + D-Glyceraldehyde 3-phosphate. Sedoheptulose 7-phosphate + D-Glyceraldehyde 3-phosphate <=> D-Erythrose 4-phosphate + D-Fructose 6-phosphate (R08575, EC 2.2.1.2). Catalysed by transaldolase: tal (CDHC01_1231).
3. Sedoheptulose 7-phosphate + D-Glyceraldehyde 3-phosphate <=> D-Ribose 5-phosphate + D-Xylulose 5-phosphate (R01641, EC 2.2.1.1). Catalysed by transketolase: tkt.
4. D-Xylulose 5-phosphate <=> D-Ribulose 5-phosphate. D-Ribulose 5-phosphate <=> D-Xylulose 5-phosphate (R01529, EC 5.1.3.1). Catalysed by ribulose-phosphate 3-epimerase: rpe (CDHC01_1248).
5. D-Ribulose 5-phosphate <=> D-Ribose 5-phosphate. D-Ribose 5-phosphate <=> D-Ribulose 5-phosphate (R01056, EC 5.3.1.6). Catalysed by ribose 5-phosphate isomerase B: rpi (CDHC01_1730).

Reaction sequence 10:
1. 3-Phospho-D-glycerate <=> 3-Phosphonooxypyruvate. 3-Phospho-D-glycerate + NAD+ <=> 3-Phosphonooxypyruvate + NADH + H+ (R01513, EC 1.1.1.95). Catalysed by D-3-phosphoglycerate dehydrogenase / 2-oxoglutarate reductase: serA (CDHC01_1014).
2. 3-Phosphonooxypyruvate <=> O-Phospho-L-serine. O-Phospho-L-serine + 2-Oxoglutarate <=> 3-Phosphonooxypyruvate + L-Glutamate (R04173, EC 2.6.1.52). Catalysed by phosphoserine aminotransferase: serC (CDHC01_0711).
3. O-Phospho-L-serine => L-Serine. O-Phospho-L-serine + H2O <=> L-Serine + Orthophosphate (R00582, EC 3.1.3.3). Catalysed by phosphoserine phosphatase: serB (CDHC01_1772).

Reaction sequence 11:
1. Oxaloacetate + Acetyl-CoA => Citrate. Citrate + CoA <=> Acetyl-CoA + H2O + Oxaloacetate (R00351, EC 2.3.3.1). Catalysed by citrate synthase: gltA (CDHC01_0712).
2. Citrate => Isocitrate. Citrate <=> cis-Aconitate + H2O (R01325, EC 4.2.1.3). Catalysed by aconitate hydratase A / 2-methylisocitrate dehydratase: acn (CDHC01_1212). Then: Isocitrate <=> cis-Aconitate + H2O (R01900, EC 4.2.1.3). Catalysed by aconitate hydratase A / 2-methylisocitrate dehydratase: acn. Alternatively: Citrate <=> Isocitrate (R01324, EC 4.2.1.3). Catalysed by aconitate hydratase A / 2-methylisocitrate dehydratase: acn.
3. Isocitrate => 2-Oxoglutarate. Isocitrate + NADP+ <=> Oxalosuccinate + NADPH + H+ (R01899, EC 1.1.1.42). Catalysed by isocitrate dehydrogenase: icd (CDHC01_0570). Then: Oxalosuccinate <=> 2-Oxoglutarate + CO2 (R00268, EC 1.1.1.42). Catalysed by isocitrate dehydrogenase: icd. Alternatively: Isocitrate + NADP+ <=> 2-Oxoglutarate + CO2 + NADPH + H+ (R00267, EC 1.1.1.42). Catalysed by isocitrate dehydrogenase: icd.

Reaction sequence 12:
1. L-Glutamate => L-Glutamyl 5-phosphate. ATP + L-Glutamate <=> ADP + L-Glutamyl 5-phosphate (R00239, EC 2.7.2.11). Catalysed by glutamate 5-kinase: proB (CDHC01_1711).
2. L-Glutamyl 5-phosphate => L-Glutamate 5-semialdehyde. L-Glutamate 5-semialdehyde + Orthophosphate + NADP+ <=> L-Glutamyl 5-phosphate + NADPH + H+ (R03313, EC 1.2.1.41). Catalysed by glutamate-5-semialdehyde dehydrogenase: proA (CDHC01_1710).
3. L-Glutamate 5-semialdehyde => (S)-1-Pyrroline-5-carboxylate. L-Glutamate 5-semialdehyde <=> (S)-1-Pyrroline-5-carboxylate + H2O (R03314). Non-enzymatic.
4. (S)-1-Pyrroline-5-carboxylate => L-Proline. L-Proline + NADP+ <=> (S)-1-Pyrroline-5-carboxylate + NADPH + H+ (R01251, EC 1.5.1.2). Catalysed by pyrroline-5-carboxylate reductase: proC (CDHC01_0334).

Reaction sequence 13:
1. Carbamoyl phosphate + L-Ornithine => L-Citrulline. Carbamoyl phosphate + L-Ornithine <=> Orthophosphate + L-Citrulline (R01398, EC 2.1.3.3). Catalysed by ornithine carbamoyltransferase: argF (CDHC01_1100).
2. L-Citrulline + L-Aspartate => N-(L-Arginino)succinate. ATP + L-Citrulline + L-Aspartate <=> AMP + Diphosphate + N-(L-Arginino)succinate (R01954, EC 6.3.4.5). Catalysed by argininosuccinate synthase: argG (CDHC01_1102).
3. N-(L-Arginino)succinate => L-Arginine + Fumarate. N-(L-Arginino)succinate <=> Fumarate + L-Arginine (R01086, EC 4.3.2.1). Catalysed by argininosuccinate lyase: argH (CDHC01_1103).

Reaction sequence 14:
1. L-Serine => O-Acetyl-L-serine. L-Serine + Acetyl-CoA <=> O-Acetyl-L-serine + CoA (R00586, EC 2.3.1.30). Catalysed by serine O-acetyltransferase: cysE (CDHC01_1801).
2. O-Acetyl-L-serine + Hydrogen sulfide => L-Cysteine. O-Acetyl-L-serine + Hydrogen sulfide <=> L-Cysteine + Acetate (R00897, EC 2.5.1.47). Catalysed by cysteine synthase: cysK (CDHC01_1800).

Reaction sequence 15 (genes listed for only part of it):
1. L-Aspartate => 4-Phospho-L-aspartate. Reaction R00480 (lysC), as in step 1 of reaction sequence 2.
2. 4-Phospho-L-aspartate => L-Aspartate 4-semialdehyde. Reaction R02291 (CDHC01_0232), as in step 2 of reaction sequence 2.
3. L-Aspartate 4-semialdehyde => L-Homoserine. Reaction R01773 (hom), as in step 3 of reaction sequence 7. Alternatively: Reaction R01775 (hom), as in step 3 of reaction sequence 7.
4. L-Homoserine => O-Succinyl-L-homoserine. Succinyl-CoA + L-Homoserine <=> CoA + O-Succinyl-L-homoserine (R01777, EC 2.3.1.46). Catalysed by homoserine O-acetyltransferase/O-succinyltransferase: metX (CDHC01_0562).
5. O-Succinyl-L-homoserine => L-Cystathionine. Reaction R03260. No gene is listed for this step.
6. From the product of step 3: L-Homoserine => O-Phospho-L-homoserine. Reaction R01771 (thrB), as in step 4 of reaction sequence 7.
7. O-Phospho-L-homoserine => L-Cystathionine. Reaction R13363. No gene is listed for this step.
8. L-Cystathionine => L-Homocysteine. L-Cystathionine + H2O <=> L-Homocysteine + Ammonia + Pyruvate (R01286, EC 4.4.1.13). Catalysed by cysteine-S-conjugate beta-lyase: aecD (CDHC01_1672).
9. L-Homocysteine => L-Methionine. 5-Methyltetrahydrofolate + L-Homocysteine <=> Tetrahydrofolate + L-Methionine (R00946, EC 2.1.1.13). Catalysed by 5-methyltetrahydrofolate--homocysteine methyltransferase: metH (CDHC01_1188).

Reaction sequence 16:
1. Chorismate <=> Prephenate (R01715, EC 5.4.99.5). Catalysed by chorismate mutase: CDHC01_0747.
2. Prephenate => Phenylpyruvate. Prephenate <=> Phenylpyruvate + H2O + CO2 (R01373, EC 4.2.1.51). Catalysed by prephenate dehydratase: pheA (CDHC01_2136).
3. Phenylpyruvate => L-Phenylalanine. L-Phenylalanine + 2-Oxoglutarate <=> Phenylpyruvate + L-Glutamate (R00694, EC 2.6.1.1, 2.6.1.9). Catalysed by aspartate aminotransferase: CDHC01_0696; histidinol-phosphate aminotransferase: CDHC01_0178, hisC, CDHC01_1617.

Reaction sequence 17:
1. Chorismate => Prephenate. Reaction R01715 (CDHC01_0747), as in step 1 of reaction sequence 16.
2. Prephenate => 3-(4-Hydroxyphenyl)pyruvate. Prephenate + NAD+ <=> 3-(4-Hydroxyphenyl)pyruvate + CO2 + NADH + H+ (R01728, EC 1.3.1.12). Catalysed by prephenate dehydrogenase: tyrA (CDHC01_0200).
3. 3-(4-Hydroxyphenyl)pyruvate => L-Tyrosine. L-Tyrosine + 2-Oxoglutarate <=> 3-(4-Hydroxyphenyl)pyruvate + L-Glutamate (R00734, EC 2.6.1.1, 2.6.1.9). Catalysed by aspartate aminotransferase: CDHC01_0696; histidinol-phosphate aminotransferase: CDHC01_0178, hisC, CDHC01_1617.

Reaction sequence 18 (genes listed for only part of it):
1. Pyruvate => (R)-2-Methylmalate. Reaction R07399. No gene is listed for this step.
2. (R)-2-Methylmalate => 2-Methylmaleate. (R)-2-Methylmalate <=> 2-Methylmaleate + H2O (R03896, EC 4.2.1.35). Catalysed by 3-isopropylmalate/(R)-2-methylmalate dehydratase large subunit: leuC (CDHC01_1038); 3-isopropylmalate/(R)-2-methylmalate dehydratase small subunit: leuD (CDHC01_1039).
3. 2-Methylmaleate => D-erythro-3-Methylmalate. 2-Methylmaleate + H2O <=> D-erythro-3-Methylmalate (R03898, EC 4.2.1.35). Catalysed by 3-isopropylmalate/(R)-2-methylmalate dehydratase large subunit: leuC; 3-isopropylmalate/(R)-2-methylmalate dehydratase small subunit: leuD.
4. D-erythro-3-Methylmalate => 2-Oxobutanoate. 2-Oxobutanoate + CO2 + NADH + H+ <=> D-erythro-3-Methylmalate + NAD+ (R00994, EC 1.1.1.85). Catalysed by 3-isopropylmalate dehydrogenase: leuB (CDHC01_1015).

Reaction sequence 19 (genes listed for only part of it):
1. D-Ribulose 5-phosphate + Formaldehyde <=> D-arabino-Hex-3-ulose 6-phosphate. Reaction R05338. No gene is listed for this step.
2. D-arabino-Hex-3-ulose 6-phosphate <=> D-Fructose 6-phosphate. Reaction R05339. No gene is listed for this step.
3. D-Fructose 6-phosphate <=> D-Fructose 1,6-bisphosphate. ATP + D-Fructose 6-phosphate <=> ADP + D-Fructose 1,6-bisphosphate (R00756, EC 2.7.1.11). Catalysed by ATP-dependent phosphofructokinase / diphosphate-dependent phosphofructokinase: pfkA (CDHC01_0998).
4. D-Fructose 1,6-bisphosphate <=> D-Glyceraldehyde 3-phosphate. D-Fructose 1,6-bisphosphate <=> Glycerone phosphate + D-Glyceraldehyde 3-phosphate (R01068, EC 4.1.2.13). Catalysed by fructose-bisphosphate aldolase, class II: fda (CDHC01_1986).

Further reactions:
- L-Threonine => 2-Oxobutanoate. L-Threonine <=> 2-Oxobutanoate + Ammonia (R00996, EC 4.3.1.19). Catalysed by threonine dehydratase: ilvA (CDHC01_1517).
- L-Methionine => S-Adenosyl-L-methionine. Orthophosphate + Diphosphate + S-Adenosyl-L-methionine <=> ATP + L-Methionine + H2O (R00177, EC 2.5.1.6). Catalysed by S-adenosylmethionine synthetase: metK (CDHC01_1253).
- S-Adenosyl-L-homocysteine => S-Ribosyl-L-homocysteine. S-Adenosyl-L-homocysteine + H2O <=> S-Ribosyl-L-homocysteine + Adenine (R00194, EC 3.2.2.9). Catalysed by adenosylhomocysteine nucleosidase: CDHC01_2033.
- L-Arogenate => L-Phenylalanine. L-Arogenate <=> L-Phenylalanine + H2O + CO2 (R00691, EC 4.2.1.51). Catalysed by prephenate dehydratase: pheA.
- D-Ribose 5-phosphate => 5-Phospho-alpha-D-ribose 1-diphosphate. ATP + D-Ribose 5-phosphate <=> AMP + 5-Phospho-alpha-D-ribose 1-diphosphate (R01049, EC 2.7.6.1). Catalysed by ribose-phosphate pyrophosphokinase: prsA (CDHC01_0811).
- Pyruvate => Oxaloacetate. ATP + Pyruvate + HCO3- <=> ADP + Orthophosphate + Oxaloacetate (R00344, EC 6.4.1.1). Catalysed by pyruvate carboxylase: pyc (CDHC01_0586).
- 3-Methyl-2-oxobutanoic acid => alpha-Isopropylmalate. alpha-Isopropylmalate + CoA <=> Acetyl-CoA + 3-Methyl-2-oxobutanoic acid + H2O (R01213, EC 2.3.3.13). Catalysed by 2-isopropylmalate synthase: leuA (CDHC01_0221).
- alpha-Isopropylmalate => (2R,3S)-3-Isopropylmalate. (2R,3S)-3-Isopropylmalate <=> alpha-Isopropylmalate (R10170, EC 4.2.1.33). Catalysed by 3-isopropylmalate/(R)-2-methylmalate dehydratase large subunit: leuC; 3-isopropylmalate/(R)-2-methylmalate dehydratase small subunit: leuD.
- (2R,3S)-3-Isopropylmalate => 4-Methyl-2-oxopentanoate. (2R,3S)-3-Isopropylmalate + NAD+ <=> 4-Methyl-2-oxopentanoate + CO2 + NADH + H+ (R10052, EC 1.1.1.85). Catalysed by 3-isopropylmalate dehydrogenase: leuB.
- L-Aspartate <=> Oxaloacetate. L-Aspartate + 2-Oxoglutarate <=> Oxaloacetate + L-Glutamate (R00355, EC 2.6.1.1). Catalysed by aspartate aminotransferase: CDHC01_0696.
- L-Aspartate => L-Asparagine. ATP + L-Aspartate + L-Glutamine + H2O <=> AMP + Diphosphate + L-Asparagine + L-Glutamate (R00578, EC 6.3.5.4). Catalysed by asparagine synthase (glutamine-hydrolysing): ltsA (CDHC01_1566).
- L-Glutamate => L-Glutamine. ATP + L-Glutamate + Ammonia <=> ADP + Orthophosphate + L-Glutamine (R00253, EC 6.3.1.2). Catalysed by glutamine synthetase: glnA1 (CDHC01_1580), glnA2 (CDHC01_1607).
- Glycine <=> L-Serine. 5,10-Methylenetetrahydrofolate + Glycine + H2O <=> Tetrahydrofolate + L-Serine (R00945, EC 2.1.2.1). Catalysed by glycine hydroxymethyltransferase: glyA (CDHC01_0839).
- L-Serine => Pyruvate. L-Serine <=> Pyruvate + Ammonia (R00220, EC 4.3.1.17, 4.3.1.19). Catalysed by L-serine dehydratase: sdaA1 (CDHC01_0431); threonine dehydratase: ilvA.
- 2-Oxoglutarate <=> L-Glutamate. L-Alanine + 2-Oxoglutarate <=> Pyruvate + L-Glutamate (R00258, EC 2.6.1.2). Catalysed by alanine-synthesizing transaminase: alaT (CDHC01_2038).
- (S)-1-Pyrroline-5-carboxylate => L-Proline. L-Proline + NAD+ <=> (S)-1-Pyrroline-5-carboxylate + NADH + H+ (R01248, EC 1.5.1.2). Catalysed by pyrroline-5-carboxylate reductase: proC.
- O-Phospho-L-serine => L-Cysteine. O-Phospho-L-serine + Hydrogen sulfide <=> L-Cysteine + Orthophosphate (R07274, EC 2.5.1.47). Catalysed by cysteine synthase: cysK.
- L-Histidinol => L-Histidine. L-Histidinol + 2 NAD+ + H2O <=> L-Histidine + 2 NADH + 2 H+ (R01158, EC 1.1.1.23). Catalysed by histidinol dehydrogenase: hisD.
- L-Leucine <=> 4-Methyl-2-oxopentanoate. L-Leucine + 2-Oxoglutarate <=> 4-Methyl-2-oxopentanoate + L-Glutamate (R01090, EC 2.6.1.42). Catalysed by branched-chain amino acid aminotransferase: ilvE.

The pathway described above: Biosynthesis of amino acids - Corynebacterium diphtheriae HC01
KEGG pathway cdt01230
Class: Pathway map

This map presents a modular architecture of the biosynthesis pathways of twenty amino acids, which may be viewed as consisting of the core part and its extensions. The core part is the KEGG module for conversion of three-carbon compounds from glyceraldehyde-3P to pyruvate, together with the pathways around serine and glycine. This KEGG module is the most conserved one in the KEGG MODULE database and is found in almost all the completely sequenced genomes. The extensions are the pathways containing the reaction modules RM001, RM033, RM032, and RM002 for biosynthesis of branched-chain amino acids (left) and basic amino acids (bottom), and the pathways for biosynthesis of histidine and aromatic amino acids (top right). It is interesting to note that the so-called essential amino acids that cannot be synthesized in human and other organisms generally appear in these extensions. Furthermore, the bottom extension of basic amino acids appears to be most divergent containing multiple pathways for lysine biosynthesis and multiple gene sets for arginine biosynthesis.

Modules complete in this genome:
- Valine/isoleucine biosynthesis, pyruvate => valine / 2-oxobutanoate => isoleucine (M00019)
- Serine biosynthesis, glycerate-3P => serine (M00020)
- Cysteine biosynthesis, serine => cysteine (M00021)
- Shikimate pathway, phosphoenolpyruvate + erythrose-4P => chorismate (M00022)
- Tryptophan biosynthesis, chorismate => tryptophan (M00023)
- Histidine biosynthesis, PRPP => histidine (M00026)
- Ornithine biosynthesis, glutamate => ornithine (M00028)
- Citrate cycle, first carbon oxidation, oxaloacetate => 2-oxoglutarate (M00010)
- Glycolysis, core module involving three-carbon compounds (M00002)
- PRPP biosynthesis, ribose-5P => PRPP (M00005)
- Pentose phosphate pathway, non-oxidative phase, fructose-6P => ribose-5P (M00007)
- Proline biosynthesis, glutamate => proline (M00015)
- Lysine biosynthesis, succinyl-DAP pathway, aspartate => lysine (M00016)
- Threonine biosynthesis, aspartate => homoserine => threonine (M00018)
- Isoleucine biosynthesis, threonine => 2-oxobutanoate => isoleucine (M00570)
- Leucine biosynthesis, 2-oxoisovalerate => 2-oxoisocaproate (M00432)
- Arginine biosynthesis, ornithine => arginine (M00844)
